Pathway: Glycolysis / Gluconeogenesis - Mannheimia pernigra ZY170218
KEGG pathway mann00010
Organism: Mannheimia pernigra ZY170218 (Prokaryotes > Bacteria > other Gammaproteobacteria > Mannheimia)
The steps and any description are KEGG's general ones. This genome's genes are matched to them by orthology.
Only part of this genome's gene assignments is listed here.
Class: Metabolism > Carbohydrate metabolism

Glycolysis is the process of converting glucose into pyruvate and generating small amounts of ATP (energy) and NADH (reducing power). It is a central pathway that produces important precursor metabolites: six-carbon compounds of glucose-6P and fructose-6P and three-carbon compounds of glycerone-P, glyceraldehyde-3P, glycerate-3P, phosphoenolpyruvate, and pyruvate. Acetyl-CoA, another important precursor metabolite, is produced by oxidative decarboxylation of pyruvate. When the enzyme genes of this pathway are examined in completely sequenced genomes, the reaction steps of three-carbon compounds from glycerone-P to pyruvate form a conserved core module, which is found in almost all organisms and which sometimes contains operon structures in bacterial genomes. Gluconeogenesis is a synthesis pathway of glucose from noncarbohydrate precursors. It is essentially a reversal of glycolysis with minor variations of alternative paths.

Gluconeogenesis, oxaloacetate => fructose-6P (module M00003, complete in this genome)
Step 1: Oxaloacetate => Phosphoenolpyruvate. ATP + Oxaloacetate <=> ADP + Phosphoenolpyruvate + CO2 (R00341, EC 4.1.1.49). Catalysed by phosphoenolpyruvate carboxykinase (ATP): pckA (GM695_06220).
Step 2: Phosphoenolpyruvate <=> 2-Phospho-D-glycerate. 2-Phospho-D-glycerate <=> Phosphoenolpyruvate + H2O (R00658, EC 4.2.1.11). Catalysed by enolase 1/2/3: eno (GM695_09125).
Step 3: 2-Phospho-D-glycerate <=> 3-Phospho-D-glycerate (R01518, EC 5.4.2.11). Catalysed by 2,3-bisphosphoglycerate-dependent phosphoglycerate mutase: GM695_08015.
Step 4: 3-Phospho-D-glycerate <=> 3-Phospho-D-glyceroyl phosphate. ATP + 3-Phospho-D-glycerate <=> ADP + 3-Phospho-D-glyceroyl phosphate (R01512, EC 2.7.2.3). Catalysed by phosphoglycerate kinase: pgk (GM695_05145).
Step 5: 3-Phospho-D-glyceroyl phosphate <=> D-Glyceraldehyde 3-phosphate. D-Glyceraldehyde 3-phosphate + Orthophosphate + NAD+ <=> 3-Phospho-D-glyceroyl phosphate + NADH + H+ (R01061, EC 1.2.1.12). Catalysed by glyceraldehyde 3-phosphate dehydrogenase (phosphorylating): gap (GM695_06755).
Step 6: D-Glyceraldehyde 3-phosphate <=> Glycerone phosphate (R01015, EC 5.3.1.1). Catalysed by triosephosphate isomerase (TIM): tpiA (GM695_03560).
Step 7: Glycerone phosphate + D-Glyceraldehyde 3-phosphate <=> D-Fructose 1,6-bisphosphate. D-Fructose 1,6-bisphosphate <=> Glycerone phosphate + D-Glyceraldehyde 3-phosphate (R01068, EC 4.1.2.13). Catalysed by fructose-bisphosphate aldolase, class II: fbaA (GM695_05150).
Step 8: D-Fructose 1,6-bisphosphate => D-Fructose 6-phosphate. D-Fructose 1,6-bisphosphate + H2O <=> D-Fructose 6-phosphate + Orthophosphate (R00762, EC 3.1.3.11). Catalysed by fructose-1,6-bisphosphatase II: glpX (GM695_07805).

Pyruvate oxidation, pyruvate => acetyl-CoA (module M00307, complete in this genome)
Step 1: Pyruvate + Thiamin diphosphate => 2-(alpha-Hydroxyethyl)thiamine diphosphate. Pyruvate + Thiamin diphosphate <=> 2-(alpha-Hydroxyethyl)thiamine diphosphate + CO2 (R00014, EC 1.2.4.1). Catalysed by pyruvate dehydrogenase E1 component: aceE (GM695_09845).
Step 2: 2-(alpha-Hydroxyethyl)thiamine diphosphate + Enzyme N6-(lipoyl)lysine <=> [Dihydrolipoyllysine-residue acetyltransferase] S-acetyldihydrolipoyllysine + Thiamin diphosphate (R03270, EC 1.2.4.1). Catalysed by pyruvate dehydrogenase E1 component: aceE.
Step 3: [Dihydrolipoyllysine-residue acetyltransferase] S-acetyldihydrolipoyllysine <=> Acetyl-CoA + Enzyme N6-(dihydrolipoyl)lysine. Acetyl-CoA + Enzyme N6-(dihydrolipoyl)lysine <=> CoA + [Dihydrolipoyllysine-residue acetyltransferase] S-acetyldihydrolipoyllysine (R02569, EC 2.3.1.12). Catalysed by pyruvate dehydrogenase E2 component (dihydrolipoyllysine-residue acetyltransferase): aceF (GM695_09840).
Alternative to steps 1-3: Pyruvate => Acetyl-CoA. Pyruvate + CoA + NAD+ <=> Acetyl-CoA + CO2 + NADH + H+ (R00209, EC 1.2.1.104). Catalysed by pyruvate dehydrogenase E1 component: aceE; dihydrolipoyl dehydrogenase: lpdA (GM695_09835); pyruvate dehydrogenase E2 component (dihydrolipoyllysine-residue acetyltransferase): aceF.
Step 4: Enzyme N6-(dihydrolipoyl)lysine <=> Enzyme N6-(lipoyl)lysine. Enzyme N6-(dihydrolipoyl)lysine + NAD+ <=> Enzyme N6-(lipoyl)lysine + NADH + H+ (R07618, EC 1.8.1.4). Catalysed by dihydrolipoyl dehydrogenase: lpdA.

Glycolysis (Embden-Meyerhof pathway), glucose => pyruvate (module M00001, partly present)
Step 1: alpha-D-Glucose => alpha-D-Glucose 6-phosphate. Reaction R01786 or R02189 or R09085.
Step 2: alpha-D-Glucose 6-phosphate <=> D-Fructose 6-phosphate (R13199, EC 5.3.1.9). Catalysed by glucose-6-phosphate isomerase: GM695_10220.
Step 3: D-Fructose 6-phosphate => D-Fructose 1,6-bisphosphate. ATP + D-Fructose 6-phosphate <=> ADP + D-Fructose 1,6-bisphosphate (R00756, EC 2.7.1.11). Catalysed by 6-phosphofructokinase 1: pfkA (GM695_09010).
Step 4: D-Fructose 1,6-bisphosphate <=> Glycerone phosphate + D-Glyceraldehyde 3-phosphate. Reaction R01068 (fbaA), as in step 7 of module M00003.
Step 5: Glycerone phosphate <=> D-Glyceraldehyde 3-phosphate. Reaction R01015 (tpiA), as in step 6 of module M00003.
Step 6: D-Glyceraldehyde 3-phosphate <=> 3-Phospho-D-glyceroyl phosphate. Reaction R01061 (gap), as in step 5 of module M00003.
Step 7: 3-Phospho-D-glyceroyl phosphate <=> 3-Phospho-D-glycerate. Reaction R01512 (pgk), as in step 4 of module M00003.
Step 8: 3-Phospho-D-glycerate <=> 2-Phospho-D-glycerate. Reaction R01518 (GM695_08015), as in step 3 of module M00003.
Step 9: 2-Phospho-D-glycerate <=> Phosphoenolpyruvate. Reaction R00658 (eno), as in step 2 of module M00003.
Step 10: Phosphoenolpyruvate => Pyruvate. ATP + Pyruvate <=> ADP + Phosphoenolpyruvate (R00200, EC 2.7.1.40). Catalysed by pyruvate kinase: pyk (GM695_10295).

Further reactions
alpha-D-Glucose 6-phosphate <=> beta-D-Glucose 6-phosphate (R02739, EC 5.1.3.15, 5.3.1.9). Catalysed by glucose-6-phosphate 1-epimerase: GM695_03460; glucose-6-phosphate isomerase: GM695_10220.
alpha-D-Glucose 6-phosphate <=> beta-D-Fructose 6-phosphate (R02740, EC 5.3.1.9). Catalysed by glucose-6-phosphate isomerase: GM695_10220.
Ethanol <=> Acetaldehyde. Ethanol + NAD+ <=> Acetaldehyde + NADH + H+ (R00754, EC 1.1.1.1). Catalysed by acetaldehyde dehydrogenase / alcohol dehydrogenase: adhE (GM695_05520).
D-Glucose => alpha-D-Glucose 6-phosphate. Protein N(pi)-phospho-L-histidine + D-Glucose <=> Protein histidine + alpha-D-Glucose 6-phosphate (R02738, EC 2.7.1.199). Catalysed by sugar PTS system EIIA component: GM695_00585.
Salicin => Salicin 6-phosphate. Protein N(pi)-phospho-L-histidine + Salicin <=> Protein histidine + Salicin 6-phosphate (R04394, EC 2.7.1.-). Catalysed by sugar PTS system EIIA component: GM695_00585.
Arbutin => Arbutin 6-phosphate. Protein N(pi)-phospho-L-histidine + Arbutin <=> Protein histidine + Arbutin 6-phosphate (R05132, EC 2.7.1.-). Catalysed by sugar PTS system EIIA component: GM695_00585.

Modules complete in this genome
Glycolysis, core module involving three-carbon compounds (M00002)
Gluconeogenesis, oxaloacetate => fructose-6P (M00003)
Pyruvate oxidation, pyruvate => acetyl-CoA (M00307)
